AGORA2 Staphylococcus aureus subsp aureus ED133: Glycine, serine, alanine, and threonine metabolism
Organism: Staphylococcus aureus subsp aureus ED133
23 reactions and 24 genes.

1. aspartate kinase, irreversible (ASPKi)
   L-aspartate + ATP → 4-Phospho-L-aspartate + ADP  (cytosol)
   Genes: 685039.3.1394.peg or 685039.3.1461.peg

2. aspartate-semialdehyde dehydrogenase (ASAD), EC 1.2.1.11
   L-Aspartate 4-semialdehyde + NADP+ + phosphate ⇌ 4-Phospho-L-aspartate + H+ + NADPH  (cytosol)
   Genes: 685039.3.1462_2.peg
   MetaNetX MNXR832

3. choline dehydrogenase (CHOLD), EC 1.1.1.-, 1.1.1.1
   Choline + NAD+ → betaine aldehyde + H+ + NADH  (cytosol)
   Genes: SAOV_RS13985
   Rhea 33054; KEGG R08557; MetaNetX MNXR96697

4. betaine-aldehyde dehydrogenase (BETALDHx), EC 1.2.1.8
   betaine aldehyde + H2O + NAD+ → glycine betaine + 2 H+ + NADH  (cytosol)
   Genes: SAOV_RS13990
   Rhea 15308; KEGG R02565; MetaNetX MNXR96237

5. betaine-aldehyde dehydrogenase (BETALDHy), EC 1.2.1.8
   betaine aldehyde + H2O + NADP+ → glycine betaine + 2 H+ + NADPH  (cytosol)
   Genes: SAOV_RS13990
   Rhea 30070; KEGG R02566; MetaNetX MNXR96238

6. glycerate dehydrogenase (GLYD), EC 1.1.1.29
   H+ + 3-hydroxypyruvate + NADH ⇌ D-glycerate + NAD+  (cytosol)
   Genes: SAOV_RS12355 or SAOV_RS04490
   MetaNetX MNXR2769

7. Glycerate dehydrogenase (NADP) (GLYDy), EC 1.1.1.79, 1.1.1.81
   H+ + 3-hydroxypyruvate + NADPH ⇌ D-glycerate + NADP+  (cytosol)
   Genes: SAOV_RS04490 or SAOV_RS12355
   MetaNetX MNXR3016

8. homoserine dehydrogenase (NADH) (HSDx), EC 1.1.1.3
   L-homoserine + NAD+ ⇌ L-Aspartate 4-semialdehyde + H+ + NADH  (cytosol)
   Genes: 685039.3.1395.peg
   MetaNetX MNXR3044

9. homoserine dehydrogenase (NADPH) (HSDy), EC 1.1.1.3
   L-homoserine + NADP+ ⇌ L-Aspartate 4-semialdehyde + H+ + NADPH  (cytosol)
   Genes: 685039.3.1395.peg
   MetaNetX MNXR3045

10. homoserine kinase (HSK), EC 2.7.1.39
   ATP + L-homoserine → ADP + H+ + O-phosphonato-L-homoserine(2-)  (cytosol)
   Genes: 685039.3.1397_6.peg
   Rhea 13988; KEGG R01771; MetaNetX MNXR100737

11. Threonine Synthase (THRS), EC 4.2.3.1
   H2O + O-phosphonato-L-homoserine(2-) → phosphate + L-threonine  (cytosol)
   Genes: 685039.3.1396.peg
   KEGG R01466; MetaNetX MNXR104846

12. Threonine aldolase (THRAi)
   L-threonine → Acetaldehyde + Glycine  (cytosol)
   Genes: 685039.3.1383.peg

13. 5-aminolevulinate synthase (ALAS), EC 2.3.1.37
   Glycine + H+ + Succinyl-CoA → 5-Amino-4-oxopentanoate + CO2 + CoA  (cytosol)
   Genes: SAOV_RS10750
   MetaNetX MNXR628

14. glycine-cleavage complex (GCCa), EC 1.4.4.2
   Glycine + H+ + Lipoylprotein → S-Aminomethyldihydrolipoylprotein + CO2  (cytosol)
   Genes: SAOV_RS08020 or SAOV_RS08025
   MetaNetX MNXR55549

15. glycine cleavage complex (GCCb), EC 2.1.2.10
   S-Aminomethyldihydrolipoylprotein + 5,6,7,8-Tetrahydrofolate → Dihydrolipolprotein + 5,10-Methylenetetrahydrofolate + Ammonium  (cytosol)
   Genes: SAOV_RS08030 and SAOV_RS04355
   MetaNetX MNXR82977

16. glycine-cleavage complex (GCCc), EC 1.8.1.4
   Dihydrolipolprotein + NAD+ → H+ + Lipoylprotein + NADH  (cytosol)
   Genes: (SAOV_RS04355 and unknown gene) or (SAOV_RS04355 and SAOV_RS08025 and SAOV_RS08020)
   MetaNetX MNXR2572

17. Glycine Hydroxymethyltransferase, Reversible (GHMT2r), EC 2.1.2.1
   L-serine + 5,6,7,8-Tetrahydrofolate ⇌ Glycine + H2O + 5,10-Methylenetetrahydrofolate  (cytosol)
   Genes: 685039.3.2205.peg
   Rhea 15484; KEGG R00945; MetaNetX MNXR100142

18. glycine C-acetyltransferase irreversible (GLYATi)
   Acetyl-CoA + Glycine → L-2-amino-3-oxobutanoic acid + CoA  (cytosol)
   Genes: 685039.3.604_4.peg

19. L-threonine dehydrogenase (THRD), EC 1.1.1.103
   NAD+ + L-threonine → L-2-amino-3-oxobutanoic acid + H+ + NADH  (cytosol)
   Genes: 685039.3.607.peg
   MetaNetX MNXR69968

20. L-Threonine Deaminase (THRD_L), EC 4.3.1.19
   L-threonine → 2-Oxobutanoate + Ammonium  (cytosol)
   Genes: 685039.3.1511_2.peg or 685039.3.2154_3.peg
   KEGG R00996; MetaNetX MNXR104714

21. 3-Phospho-D-glycerateNAD+ 2-oxidoreductase (PGCDr), EC 1.1.1.95
   3-Phospho-D-glycerate + NAD+ ⇌ 3-phosphonatooxypyruvate(3-) + H+ + NADH  (cytosol)
   Genes: 685039.3.1784.peg
   MetaNetX MNXR4184

22. Phosphoserine Transaminase (PSERT), EC 2.6.1.52
   3-phosphonatooxypyruvate(3-) + L-glutamate → 2-Oxoglutarate + O-Phospho-L-serine  (cytosol)
   Genes: 685039.3.1783_3.peg
   Rhea 14332; KEGG R04173; MetaNetX MNXR103225

23. Phosphoserine Phosphatase (L-Serine) (PSP_L), EC 3.1.3.3
   H2O + O-Phospho-L-serine → phosphate + L-serine  (cytosol)
   Genes: 685039.3.1785_4.peg
   Rhea 21211; KEGG R00582; MetaNetX MNXR103260

Genes: SAOV_RS10750, 685039.3.1462_2.peg, 685039.3.1394.peg, 685039.3.1461.peg, SAOV_RS13990, SAOV_RS13985, SAOV_RS08020, SAOV_RS08025, SAOV_RS08030, SAOV_RS04355, 685039.3.2205.peg, 685039.3.604_4.peg, SAOV_RS12355, SAOV_RS04490, 685039.3.1395.peg, 685039.3.1397_6.peg, 685039.3.1784.peg, 685039.3.1783_3.peg, 685039.3.1785_4.peg, 685039.3.1383.peg, 685039.3.607.peg, 685039.3.1511_2.peg, 685039.3.2154_3.peg, 685039.3.1396.peg